A KEGG organism pathway
Organism: Mycobacterium canettii CIPT 140010059 (Prokaryotes > Bacteria > Actinomycetota > Mycobacterium)
The steps and any description are KEGG's general ones. This genome's genes are matched to them by orthology.
Only part of this genome's gene assignments is listed here.

Reaction sequence 1 (genes listed for only part of it)
(1) Sulfur-carrier protein => Adenylyl-[sulfur-carrier protein]. Reaction R07459.
(2) Adenylyl-[sulfur-carrier protein] => Thiocarboxy-[sulfur-carrier protein]. Reaction R07461.
(3) New starting compound: Glycine => Iminoglycine. Glycine + Oxygen <=> Iminoglycine + Hydrogen peroxide (R07463, EC 1.4.3.19). Catalysed by glycine oxidase: thiO (MCAN_04131).
(4) 1-Deoxy-D-xylulose 5-phosphate + Iminoglycine + Thiocarboxy-[sulfur-carrier protein] => 2-[(2R,5Z)-2-Carboxy-4-methylthiazol-5(2H)-ylidene]ethyl phosphate. 1-Deoxy-D-xylulose 5-phosphate + Iminoglycine + Thiocarboxy-[sulfur-carrier protein] <=> 2-[(2R,5Z)-2-Carboxy-4-methylthiazol-5(2H)-ylidene]ethyl phosphate + Sulfur-carrier protein + 2 H2O (R10247, EC 2.8.1.10). Catalysed by thiazole synthase: thiG (MCAN_04151).
(5) 2-[(2R,5Z)-2-Carboxy-4-methylthiazol-5(2H)-ylidene]ethyl phosphate => 2-(2-Carboxy-4-methylthiazol-5-yl)ethyl phosphate. Reaction R09977.
(6) New starting compound: Aminoimidazole ribotide => 4-Amino-2-methyl-5-(phosphooxymethyl)pyrimidine. Aminoimidazole ribotide + S-Adenosyl-L-methionine <=> 4-Amino-2-methyl-5-(phosphooxymethyl)pyrimidine + 5'-Deoxyadenosine + L-Methionine + Formate + CO (R03472, EC 4.1.99.17). Catalysed by phosphomethylpyrimidine synthase: thiC (MCAN_04211).
(7) 4-Amino-2-methyl-5-(phosphooxymethyl)pyrimidine => 4-Amino-5-hydroxymethyl-2-methylpyrimidine diphosphate. ATP + 4-Amino-2-methyl-5-(phosphooxymethyl)pyrimidine <=> ADP + 4-Amino-5-hydroxymethyl-2-methylpyrimidine diphosphate (R04509, EC 2.7.4.7). Catalysed by hydroxymethylpyrimidine/phosphomethylpyrimidine kinase: thiD (MCAN_04201).
(8) 4-Amino-5-hydroxymethyl-2-methylpyrimidine diphosphate + 2-(2-Carboxy-4-methylthiazol-5-yl)ethyl phosphate => Thiamin monophosphate. 4-Amino-5-hydroxymethyl-2-methylpyrimidine diphosphate + 2-(2-Carboxy-4-methylthiazol-5-yl)ethyl phosphate <=> Thiamin monophosphate + Diphosphate + CO2 (R10712, EC 2.5.1.3). Catalysed by thiamine-phosphate pyrophosphorylase: thiE (MCAN_04121).
(9) Thiamin monophosphate => Thiamin diphosphate. ATP + Thiamin monophosphate <=> ADP + Thiamin diphosphate (R00617, EC 2.7.4.16). Catalysed by thiamine-monophosphate kinase: thiL (MCAN_29991).

Reaction sequence 2 (genes listed for only part of it)
(1) 5-(2-Hydroxyethyl)-4-methylthiazole => 4-Methyl-5-(2-phosphooxyethyl)thiazole. Reaction R04448.
(2) New starting compound: 4-Amino-5-hydroxymethyl-2-methylpyrimidine => 4-Amino-2-methyl-5-(phosphooxymethyl)pyrimidine. ATP + 4-Amino-5-hydroxymethyl-2-methylpyrimidine <=> ADP + 4-Amino-2-methyl-5-(phosphooxymethyl)pyrimidine (R03471, EC 2.7.1.49). Catalysed by hydroxymethylpyrimidine/phosphomethylpyrimidine kinase: thiD.
(3) 4-Amino-2-methyl-5-(phosphooxymethyl)pyrimidine => 4-Amino-5-hydroxymethyl-2-methylpyrimidine diphosphate. Reaction R04509 (thiD), as in step 7 of reaction sequence 1.
(4) 4-Amino-5-hydroxymethyl-2-methylpyrimidine diphosphate + 4-Methyl-5-(2-phosphooxyethyl)thiazole => Thiamin monophosphate. 4-Amino-5-hydroxymethyl-2-methylpyrimidine diphosphate + 4-Methyl-5-(2-phosphooxyethyl)thiazole <=> Diphosphate + Thiamin monophosphate (R03223, EC 2.5.1.3). Catalysed by thiamine-phosphate pyrophosphorylase: thiE.

Further reactions
- Thiamin monophosphate => Thiamine. Thiamin monophosphate + H2O <=> Thiamine + Orthophosphate (R02135, EC 3.1.3.100). Catalysed by ribosome biogenesis GTPase / thiamine phosphate phosphatase: MCAN_32471.
- Thiamin diphosphate => Thiamin monophosphate. Thiamin diphosphate + H2O <=> Thiamin monophosphate + Orthophosphate (R00615, EC 3.6.1.-). Catalysed by ribosome biogenesis GTPase / thiamine phosphate phosphatase: MCAN_32471.
- Thiamin diphosphate => Thiamin triphosphate. Thiamin diphosphate + ADP <=> Thiamin triphosphate + AMP (R11319, EC 2.7.4.3). Catalysed by adenylate kinase: adk (MCAN_07381).
- D-Glyceraldehyde 3-phosphate + Pyruvate => 1-Deoxy-D-xylulose 5-phosphate. Pyruvate + D-Glyceraldehyde 3-phosphate <=> 1-Deoxy-D-xylulose 5-phosphate + CO2 (R05636, EC 2.2.1.7). Catalysed by 1-deoxy-D-xylulose-5-phosphate synthase: dxs1 (MCAN_27081), dxs2 (MCAN_34051).
- [Enzyme]-cysteine + L-Cysteine => [Enzyme]-S-sulfanylcysteine. [Enzyme]-cysteine + L-Cysteine <=> [Enzyme]-S-sulfanylcysteine + L-Alanine (R07460, EC 2.8.1.7). Catalysed by cysteine desulfurase: iscS (MCAN_30501).

The pathway described above: Thiamine metabolism - Mycobacterium canettii CIPT 140010059
KEGG pathway mce00730
Class: Metabolism > Metabolism of cofactors and vitamins
